One subsystem of 1358.0 (lanl/friendlyNets), a genome-scale metabolic model of Lactococcus lactis: 6 reactions and 2 genes.
The model file names no subsystems; reactions are grouped by the subsystem or pathway that their identifiers have in BiGG, VMH, KEGG or MetaCyc, so a group may be only a fragment of its pathway.

- BIOT + ATP => PPi + Biotinyl-5-AMP in the cytosol. Biotin:CoA ligase (AMP-forming) (EC 6.2.1.11, 6.3.4.10, 6.3.4.11), encoded by WP_085624194.1 or WP_021723053.1.
- Biotinyl-5-AMP + Apo-[carboxylase] <=> AMP + H+ + Holo-[carboxylase] in the cytosol. Biotinyl-5'-AMP:apo-[carboxylase] ligase (AMP-forming) (EC 6.3.4.10, 6.3.4.11, 6.3.4.15), encoded by WP_085624194.1 or WP_021723053.1.
- H2O + O-[S-(6-methoxycarbonylhexanoyl)pantetheine-4'-phosphoryl]-L-serine(1-) residue => 7-Hydroxy-7-oxoheptanoyl-[acyl-carrier protein] + Methanol in the cytosol. pimelyl-[acyl-carrier protein] methyl ester hydrolase (EC 3.1.1.85), no gene assigned.
- L-Alanine + H+ + 7-Hydroxy-7-oxoheptanoyl-[acyl-carrier protein] => CO2 + 8-Amino-7-oxononanoate + ACP in the cytosol. RXN-11484 (EC 2.3.1.47), no gene assigned.
- 8-Amino-7-oxononanoate + S-Adenosyl-L-methionine => 7-8-Diaminononanoate + S-Adenosyl-4-methylthio-2-oxobutanoate in the cytosol. S-Adenosyl-L-methionine:8-amino-7-oxononanoate aminotransferase (EC 2.6.1.62), no gene assigned.
- ATP + CO2 + 7-8-Diaminononanoate => ADP + Phosphate + 3 H+ + Dethiobiotin in the cytosol. 7,8-Diaminononanoate:carbon-dioxide cyclo-ligase (EC 6.3.3.3), no gene assigned.

Subsystem: Biotin metabolism